One subsystem of Path2Models BMID000000140647, a genome-scale metabolic model of Borrelia hermsii (strain DAH): 2 reactions.
The model assigns no subsystems; reactions are grouped by the KEGG pathway of their KEGG reaction, so a group may be only a fragment of its pathway. Arrows are two-way because the pipeline did not curate directions.

1. geranyl-diphosphate diphosphate-lyase [(3S)-linalool-forming], EC 4.2.3.-, 4.2.3.25
   Geranyl diphosphate + H2O <-> diphosphate(3-) + (S)-linalool  (intracellular)

2. geranyl-diphosphate diphosphate-lyase [(3R)-linalool-forming], EC 4.2.3.26
   Geranyl diphosphate + H2O <-> diphosphate(3-) + (R)-linalool  (intracellular)

Subsystem: Monoterpenoid biosynthesis